One subsystem of AGORA2 Enterococcus faecalis 599951, a genome-scale metabolic model of Enterococcus faecalis 599951, version 2.01: 109 reactions and 7 genes.

1. 2-methylpropionyl-ACPmalonyl-[acyl-carrier-protein] C-acyltransferase (decarboxylating), EC 2.3.1.41
   2-methylpropionyl-ACP,isobutyryl-ACP + H+ + Malonyl-[acyl-carrier protein] => 4-methyl-3-oxo-pentanoyl-ACP + acyl carrier protein + CO2  (cytosol)
   Genes: WM3_RS20170 and (WM3_RS20145 or WM3_RS05785)

2. 4-methyl-3-oxo-pentanoyl-ACPNADP+ oxidoreductase, EC 1.1.1.100
   4-methyl-3-oxo-pentanoyl-ACP + H+ + NADPH <=> 4-methyl-3-hydroxy-pentanoyl-ACP + NADP+  (cytosol)
   Genes: WM3_RS18565 or WM3_RS20150

3. 3-methylbutanoyl-ACPmalonyl-[acyl-carrier-protein] C-acyltransferase (decarboxylating), EC 2.3.1.41
   3-methylbutanoyl-ACP,isovaleryl-ACP + H+ + Malonyl-[acyl-carrier protein] => 5-methyl-3-oxo-hexanoyl-ACP + acyl carrier protein + CO2  (cytosol)
   Genes: (WM3_RS05785 or WM3_RS20145) and WM3_RS20170

4. 5-methyl-3-oxo-hexanoyl-ACPNADP+ oxidoreductase, EC 1.1.1.100
   5-methyl-3-oxo-hexanoyl-ACP + H+ + NADPH <=> 5-methyl-3-hydroxy-hexanoyl-ACP + NADP+  (cytosol)
   Genes: WM3_RS18565 or WM3_RS20150

5. 5-methyl-3-hydroxy-hexanoyl-ACP hydro-lyase, EC 4.2.1.59
   5-methyl-3-hydroxy-hexanoyl-ACP => 5-methyl-trans-hex-2-enoyl-ACP + H2O  (cytosol)

6. 5-methyl-trans-hex-2-enoyl-ACPNAD+ oxidoreductase (A-specific), EC 1.3.1.9
   5-methyl-trans-hex-2-enoyl-ACP + H+ + NADH => 5-methyl-hexanoyl-ACP + NAD+  (cytosol)
   Genes: WM3_RS05780

7. 5-methyl-hexanoyl-ACPmalonyl-[acyl-carrier-protein] C-acyltransferase (decarboxylating), EC 2.3.1.41
   5-methyl-hexanoyl-ACP + H+ + Malonyl-[acyl-carrier protein] => 7-methyl-3-oxo-octanoyl-ACP + acyl carrier protein + CO2  (cytosol)
   Genes: WM3_RS20170 and (WM3_RS20145 or WM3_RS05785)

8. 7-methyl-3-oxo-octanoyl-ACPNADP+ oxidoreductase, EC 1.1.1.100
   7-methyl-3-oxo-octanoyl-ACP + H+ + NADPH <=> 7-methyl-3-hydroxy-octanoyl-ACP + NADP+  (cytosol)
   Genes: WM3_RS18565 or WM3_RS20150

9. 7-methyl-3-hydroxy-octanoyl-ACP hydro-lyase, EC 4.2.1.59
   7-methyl-3-hydroxy-octanoyl-ACP => 7-methyl-trans-oct-2-enoyl-ACP + H2O  (cytosol)

10. 7-methyl-trans-oct-2-enoyl-ACPNAD+ oxidoreductase (A-specific), EC 1.3.1.9
   7-methyl-trans-oct-2-enoyl-ACP + H+ + NADH => 7-methyl-octanoyl-ACP + NAD+  (cytosol)
   Genes: WM3_RS05780

11. 7-methyl-octanoyl-ACPmalonyl-[acyl-carrier-protein] C-acyltransferase (decarboxylating), EC 2.3.1.41
   7-methyl-octanoyl-ACP + H+ + Malonyl-[acyl-carrier protein] => 9-methyl-3-oxo-decanoyl-ACP + acyl carrier protein + CO2  (cytosol)
   Genes: WM3_RS20170 and (WM3_RS05785 or WM3_RS20145)

12. 9-methyl-3-oxo-decanoyl-ACPNADP+ oxidoreductase, EC 1.1.1.100
   9-methyl-3-oxo-decanoyl-ACP + H+ + NADPH <=> 9-methyl-3-hydroxy-decanoyl-ACP + NADP+  (cytosol)
   Genes: WM3_RS18565 or WM3_RS20150

13. 9-methyl-3-hydroxy-decanoyl-ACP hydro-lyase, EC 4.2.1.59
   9-methyl-3-hydroxy-decanoyl-ACP => 9-methyl-trans-dec-2-enoyl-ACP + H2O  (cytosol)

14. 9-methyl-trans-dec-2-enoyl-ACPNAD+ oxidoreductase (A-specific), EC 1.3.1.9
   9-methyl-trans-dec-2-enoyl-ACP + H+ + NADH => 9-methyl-decanoyl-ACP + NAD+  (cytosol)
   Genes: WM3_RS05780

15. 9-methyl-decanoyl-ACPmalonyl-[acyl-carrier-protein] C-acyltransferase (decarboxylating), EC 2.3.1.41
   9-methyl-decanoyl-ACP + H+ + Malonyl-[acyl-carrier protein] => 11-methyl-3-oxo-dodecanoyl-ACP + acyl carrier protein + CO2  (cytosol)
   Genes: WM3_RS20170 and (WM3_RS05785 or WM3_RS20145)

16. 11-methyl-3-oxo-dodecanoyl-ACPNADP+ oxidoreductase, EC 1.1.1.100
   11-methyl-3-oxo-dodecanoyl-ACP + H+ + NADPH <=> 11-methyl-3-hydroxy-dodecanoyl-ACP + NADP+  (cytosol)
   Genes: WM3_RS20150 or WM3_RS18565

17. 11-methyl-3-hydroxy-dodecanoyl-ACP hydro-lyase, EC 4.2.1.59
   11-methyl-3-hydroxy-dodecanoyl-ACP => 11-methyl-trans-dodec-2-enoyl-ACP + H2O  (cytosol)

18. 11-methyl-trans-dodec-2-enoyl-ACPNAD+ oxidoreductase (A-specific), EC 1.3.1.9
   11-methyl-trans-dodec-2-enoyl-ACP + H+ + NADH => 11-methyl-dodecanoyl-ACP + NAD+  (cytosol)
   Genes: WM3_RS05780

19. 11-methyl-dodecanoyl-ACPmalonyl-[acyl-carrier-protein] C-acyltransferase (decarboxylating), EC 2.3.1.41
   11-methyl-dodecanoyl-ACP + H+ + Malonyl-[acyl-carrier protein] => 13-methyl-3-oxo-tetra-decanoyl-ACP + acyl carrier protein + CO2  (cytosol)
   Genes: (WM3_RS20145 or WM3_RS05785) and WM3_RS20170

20. 13-methyl-3-oxo-tetra-decanoyl-ACPNADP+ oxidoreductase, EC 1.1.1.100
   13-methyl-3-oxo-tetra-decanoyl-ACP + H+ + NADPH <=> 13-methyl-3-hydroxy-tetra-decanoyl-ACP + NADP+  (cytosol)
   Genes: WM3_RS18565 or WM3_RS20150

21. 13-methyl-3-hydroxy-tetra-decanoyl-ACP hydro-lyase, EC 4.2.1.59
   13-methyl-3-hydroxy-tetra-decanoyl-ACP => 13-methyl-trans-tetra-dec-2-enoyl-ACP + H2O  (cytosol)

22. 13-methyl-trans-tetra-dec-2-enoyl-ACPNAD+ oxidoreductase (A-specific), EC 1.3.1.9
   13-methyl-trans-tetra-dec-2-enoyl-ACP + H+ + NADH => 13-methyl-tetra-decanoyl-ACP + NAD+  (cytosol)
   Genes: WM3_RS05780

23. 13-methyl-tetra-decanoyl-ACPmalonyl-[acyl-carrier-protein] C-acyltransferase (decarboxylating), EC 2.3.1.41
   13-methyl-tetra-decanoyl-ACP + H+ + Malonyl-[acyl-carrier protein] => 15-methyl-3-oxo-hexa-decanoyl-ACP + acyl carrier protein + CO2  (cytosol)
   Genes: WM3_RS20170 and (WM3_RS05785 or WM3_RS20145)

24. 15-methyl-3-oxo-hexa-decanoyl-ACPNADP+ oxidoreductase, EC 1.1.1.100
   15-methyl-3-oxo-hexa-decanoyl-ACP + H+ + NADPH <=> 15-methyl-3-hydroxy-hexa-decanoyl-ACP + NADP+  (cytosol)
   Genes: WM3_RS18565 or WM3_RS20150

25. 15-methyl-3-hydroxy-hexa-decanoyl-ACP hydro-lyase, EC 4.2.1.59
   15-methyl-3-hydroxy-hexa-decanoyl-ACP => 15-methyl-trans-hexa-dec-2-enoyl-ACP + H2O  (cytosol)

26. 15-methyl-trans-hexa-dec-2-enoyl-ACPNAD+ oxidoreductase (A-specific), EC 1.3.1.9
   15-methyl-trans-hexa-dec-2-enoyl-ACP + H+ + NADH => 15-methyl-hexa-decanoyl-ACP + NAD+  (cytosol)
   Genes: WM3_RS05780

27. 4-methyl-3-oxo-hexanoyl-ACPmalonyl-[acyl-carrier-protein] C-acyltransferase (decarboxylating), EC 2.3.1.41
   2-methylbutanoyl-ACP,2-methylbutyryl-ACP + H+ + Malonyl-[acyl-carrier protein] => 4-methyl-3-oxo-hexanoyl-ACP + acyl carrier protein + CO2  (cytosol)
   Genes: (WM3_RS20145 or WM3_RS05785) and WM3_RS20170

28. 4-methyl-3-oxo-hexanoyl-ACPNADP+ oxidoreductase, EC 1.1.1.100
   4-methyl-3-oxo-hexanoyl-ACP + H+ + NADPH <=> 4-methyl-3-hydroxy-hexanoyl-ACP + NADP+  (cytosol)
   Genes: WM3_RS18565 or WM3_RS20150

29. 4-methyl-3-hydroxy-hexanoyl-ACP hydro-lyase, EC 4.2.1.59
   4-methyl-3-hydroxy-hexanoyl-ACP => 4-methyl-trans-hex-2-enoyl-ACP + H2O  (cytosol)

30. 4-methyl-trans-hex-2-enoyl-ACPNAD+ oxidoreductase (A-specific), EC 1.3.1.9
   4-methyl-trans-hex-2-enoyl-ACP + H+ + NADH => 4-methyl-hexanoyl-ACP + NAD+  (cytosol)
   Genes: WM3_RS05780

31. 4-methyl-hexanoyl-ACPmalonyl-[acyl-carrier-protein] C-acyltransferase (decarboxylating), EC 2.3.1.41
   4-methyl-hexanoyl-ACP + H+ + Malonyl-[acyl-carrier protein] => 6-methyl-3-oxo-octanoyl-ACP + acyl carrier protein + CO2  (cytosol)
   Genes: (WM3_RS05785 or WM3_RS20145) and WM3_RS20170

32. 6-methyl-3-oxo-octanoyl-ACPNADP+ oxidoreductase, EC 1.1.1.100
   6-methyl-3-oxo-octanoyl-ACP + H+ + NADPH <=> 6-methyl-3-hydroxy-octanoyl-ACP + NADP+  (cytosol)
   Genes: WM3_RS18565 or WM3_RS20150

33. 6-methyl-3-hydroxy-octanoyl-ACP hydro-lyase, EC 4.2.1.59
   6-methyl-3-hydroxy-octanoyl-ACP => 6-methyl-trans-oct-2-enoyl-ACP + H2O  (cytosol)

34. 6-methyl-trans-oct-2-enoyl-ACPNAD+ oxidoreductase (A-specific), EC 1.3.1.9
   6-methyl-trans-oct-2-enoyl-ACP + H+ + NADH => 6-methyl-octanoyl-ACP + NAD+  (cytosol)
   Genes: WM3_RS05780

35. 6-methyl-octanoyl-ACPmalonyl-[acyl-carrier-protein] C-acyltransferase (decarboxylating), EC 2.3.1.41
   6-methyl-octanoyl-ACP + H+ + Malonyl-[acyl-carrier protein] => 8-methyl-3-oxo-decanoyl-ACP + acyl carrier protein + CO2  (cytosol)
   Genes: (WM3_RS05785 or WM3_RS20145) and WM3_RS20170

36. 8-methyl-3-oxo-decanoyl-ACPNADP+ oxidoreductase, EC 1.1.1.100
   8-methyl-3-oxo-decanoyl-ACP + H+ + NADPH <=> 8-methyl-3-hydroxy-decanoyl-ACP + NADP+  (cytosol)
   Genes: WM3_RS20150 or WM3_RS18565

37. 8-methyl-3-hydroxy-decanoyl-ACP hydro-lyase, EC 4.2.1.59
   8-methyl-3-hydroxy-decanoyl-ACP => 8-methyl-trans-dec-2-enoyl-ACP + H2O  (cytosol)

38. 8-methyl-trans-dec-2-enoyl-ACPNAD+ oxidoreductase (A-specific), EC 1.3.1.9
   8-methyl-trans-dec-2-enoyl-ACP + H+ + NADH => 8-methyl-decanoyl-ACP + NAD+  (cytosol)
   Genes: WM3_RS05780

39. 8-methyl-decanoyl-ACPmalonyl-[acyl-carrier-protein] C-acyltransferase (decarboxylating), EC 2.3.1.41
   8-methyl-decanoyl-ACP + H+ + Malonyl-[acyl-carrier protein] => 10-methyl-3-oxo-dodecanoyl-ACP + acyl carrier protein + CO2  (cytosol)
   Genes: (WM3_RS20145 or WM3_RS05785) and WM3_RS20170

40. 10-methyl-3-oxo-dodecanoyl-ACPNADP+ oxidoreductase, EC 1.1.1.100
   10-methyl-3-oxo-dodecanoyl-ACP + H+ + NADPH <=> 10-methyl-3-hydroxy-dodecanoyl-ACP + NADP+  (cytosol)
   Genes: WM3_RS20150 or WM3_RS18565

41. 10-methyl-3-hydroxy-dodecanoyl-ACP hydro-lyase, EC 4.2.1.59
   10-methyl-3-hydroxy-dodecanoyl-ACP => 10-methyl-trans-dodec-2-enoyl-ACP + H2O  (cytosol)

42. 10-methyl-trans-dodec-2-enoyl-ACPNAD+ oxidoreductase (A-specific), EC 1.3.1.9
   10-methyl-trans-dodec-2-enoyl-ACP + H+ + NADH => 10-methyl-dodecanoyl-ACP + NAD+  (cytosol)
   Genes: WM3_RS05780

43. 10-methyl-dodecanoyl-ACPmalonyl-[acyl-carrier-protein] C-acyltransferase (decarboxylating), EC 2.3.1.41
   10-methyl-dodecanoyl-ACP + H+ + Malonyl-[acyl-carrier protein] => 12-methyl-3-oxo-tetra-decanoyl-ACP + acyl carrier protein + CO2  (cytosol)
   Genes: WM3_RS20170 and (WM3_RS20145 or WM3_RS05785)

44. 12-methyl-3-oxo-tetra-decanoyl-ACPNADP+ oxidoreductase, EC 1.1.1.100
   12-methyl-3-oxo-tetra-decanoyl-ACP + H+ + NADPH <=> 12-methyl-3-hydroxy-tetra-decanoyl-ACP + NADP+  (cytosol)
   Genes: WM3_RS20150 or WM3_RS18565

45. 12-methyl-3-hydroxy-tetra-decanoyl-ACP hydro-lyase, EC 4.2.1.59
   12-methyl-3-hydroxy-tetra-decanoyl-ACP => 12-methyl-trans-tetra-dec-2-enoyl-ACP + H2O  (cytosol)

46. 12-methyl-trans-tetra-dec-2-enoyl-ACPNAD+ oxidoreductase (A-specific), EC 1.3.1.9
   12-methyl-trans-tetra-dec-2-enoyl-ACP + H+ + NADH => 12-methyl-tetra-decanoyl-ACP + NAD+  (cytosol)
   Genes: WM3_RS05780

47. 12-methyl-tetra-decanoyl-ACPmalonyl-[acyl-carrier-protein] C-acyltransferase (decarboxylating), EC 2.3.1.41
   12-methyl-tetra-decanoyl-ACP + H+ + Malonyl-[acyl-carrier protein] => 14-methyl-3-oxo-hexa-decanoyl-ACP + acyl carrier protein + CO2  (cytosol)
   Genes: WM3_RS20170 and (WM3_RS05785 or WM3_RS20145)

48. 14-methyl-3-oxo-hexa-decanoyl-ACPNADP+ oxidoreductase, EC 1.1.1.100
   14-methyl-3-oxo-hexa-decanoyl-ACP + H+ + NADPH <=> 14-methyl-3-hydroxy-hexa-decanoyl-ACP + NADP+  (cytosol)
   Genes: WM3_RS20150 or WM3_RS18565

49. 14-methyl-3-hydroxy-hexa-decanoyl-ACP hydro-lyase, EC 4.2.1.59
   14-methyl-3-hydroxy-hexa-decanoyl-ACP => 14-methyl-trans-hexa-dec-2-enoyl-ACP + H2O  (cytosol)

50. 14-methyl-trans-hexa-dec-2-enoyl-ACPNAD+ oxidoreductase (A-specific), EC 1.3.1.9
   14-methyl-trans-hexa-dec-2-enoyl-ACP + H+ + NADH => 14-methyl-hexa-decanoyl-ACP + NAD+  (cytosol)
   Genes: WM3_RS05780

51. 10-methyl-trans-undec-2-enoyl-ACPNAD+ oxidoreductase (A-specific), EC 1.3.1.9
   10-methyl-trans-undec-2-enoyl-ACP + H+ + NADH => 10-methyl-undecanoyl-ACP + NAD+  (cytosol)
   Genes: WM3_RS05780

52. 10-methyl-undecanoyl-ACPmalonyl-[acyl-carrier-protein] C-acyltransferase (decarboxylating), EC 2.3.1.41
   10-methyl-undecanoyl-ACP + H+ + Malonyl-[acyl-carrier protein] => 12-methyl-3-oxo-tridecanoyl-ACP + acyl carrier protein + CO2  (cytosol)
   Genes: (WM3_RS05785 or WM3_RS20145) and WM3_RS20170

53. 12-methyl-3-oxo-tridecanoyl-ACPNADP+ oxidoreductase, EC 1.1.1.100
   12-methyl-3-oxo-tridecanoyl-ACP + H+ + NADPH <=> 12-methyl-3-hydroxy-tridecanoyl-ACP + NADP+  (cytosol)
   Genes: WM3_RS20150 or WM3_RS18565

54. 12-methyl-trans-tridec-2-enoyl-ACPNAD+ oxidoreductase (A-specific), EC 1.3.1.9
   12-methyl-trans-tridec-2-enoyl-ACP + H+ + NADH => 12-methyl-tridecanoyl-ACP + NAD+  (cytosol)
   Genes: WM3_RS05780

55. 12-methyl-tridecanoyl-ACPmalonyl-[acyl-carrier-protein] C-acyltransferase (decarboxylating), EC 2.3.1.41
   12-methyl-tridecanoyl-ACP + H+ + Malonyl-[acyl-carrier protein] => 14-methyl-3-oxo-pentadecanoyl-ACP + acyl carrier protein + CO2  (cytosol)
   Genes: (WM3_RS20145 or WM3_RS05785) and WM3_RS20170

56. 14-methyl-3-oxo-pentadecanoyl-ACPNADP+ oxidoreductase, EC 1.1.1.100
   14-methyl-3-oxo-pentadecanoyl-ACP + H+ + NADPH <=> 14-methyl-3-hydroxy-pentadecanoyl-ACP + NADP+  (cytosol)
   Genes: WM3_RS18565 or WM3_RS20150

57. 14-methyl-trans-pentadec-2-enoyl-ACPNAD+ oxidoreductase (A-specific), EC 1.3.1.9
   14-methyl-trans-pentadec-2-enoyl-ACP + H+ + NADH => 14-methyl-pentadecanoyl-ACP + NAD+  (cytosol)
   Genes: WM3_RS05780

58. 4-methyl-trans-pent-2-enoyl-ACPNAD+ oxidoreductase (A-specific), EC 1.3.1.9
   4-methyl-trans-pent-2-enoyl-ACP + H+ + NADH => 4-methyl-pentanoyl-ACP + NAD+  (cytosol)
   Genes: WM3_RS05780

59. 4-methyl-pentanoyl-ACPmalonyl-[acyl-carrier-protein] C-acyltransferase (decarboxylating), EC 2.3.1.41
   4-methyl-pentanoyl-ACP + H+ + Malonyl-[acyl-carrier protein] => 6-methyl-3-oxo-heptanoyl-ACP + acyl carrier protein + CO2  (cytosol)
   Genes: (WM3_RS05785 or WM3_RS20145) and WM3_RS20170

60. 6-methyl-3-oxo-heptanoyl-ACPNADP+ oxidoreductase, EC 1.1.1.100
   6-methyl-3-oxo-heptanoyl-ACP + H+ + NADPH <=> 6-methyl-3-hydroxy-heptanoyl-ACP + NADP+  (cytosol)
   Genes: WM3_RS18565 or WM3_RS20150

61. 6-methyl-trans-hept-2-enoyl-ACPNAD+ oxidoreductase (A-specific), EC 1.3.1.9
   6-methyl-trans-hept-2-enoyl-ACP + H+ + NADH => 6-methyl-heptanoyl-ACP + NAD+  (cytosol)
   Genes: WM3_RS05780

62. 6-methyl-heptanoyl-ACPmalonyl-[acyl-carrier-protein] C-acyltransferase (decarboxylating), EC 2.3.1.41
   6-methyl-heptanoyl-ACP + H+ + Malonyl-[acyl-carrier protein] => 8-methyl-3-oxo-nonanoyl-ACP + acyl carrier protein + CO2  (cytosol)
   Genes: WM3_RS20170 and (WM3_RS20145 or WM3_RS05785)

63. 8-methyl-3-oxo-nonanoyl-ACPNADP+ oxidoreductase, EC 1.1.1.100
   8-methyl-3-oxo-nonanoyl-ACP + H+ + NADPH <=> 8-methyl-3-hydroxy-nonanoyl-ACP + NADP+  (cytosol)
   Genes: WM3_RS20150 or WM3_RS18565

64. 8-methyl-trans-non-2-enoyl-ACPNAD+ oxidoreductase (A-specific), EC 1.3.1.9
   8-methyl-trans-non-2-enoyl-ACP + H+ + NADH => 8-methyl-nonanoyl-ACP + NAD+  (cytosol)
   Genes: WM3_RS05780

65. 8-methyl-nonanoyl-ACPmalonyl-[acyl-carrier-protein] C-acyltransferase (decarboxylating), EC 2.3.1.41
   8-methyl-nonanoyl-ACP + H+ + Malonyl-[acyl-carrier protein] => 10-methyl-3-oxo-undecanoyl-ACP + acyl carrier protein + CO2  (cytosol)
   Genes: WM3_RS20170 and (WM3_RS20145 or WM3_RS05785)

66. 10-methyl-3-oxo-undecanoyl-ACPNADP+ oxidoreductase, EC 1.1.1.100
   10-methyl-3-oxo-undecanoyl-ACP + H+ + NADPH <=> 10-methyl-3-hydroxy-undecanoyl-ACP + NADP+  (cytosol)
   Genes: WM3_RS18565 or WM3_RS20150

67. Fatty-Acid- Coenzyme A Ligase (Tetradecanoate), EC 6.2.1.3
   ATP + CoA + tetradecanoate (n-C14:0) => AMP + Diphosphate + Tetradecanoyl-CoA (n-C14:0CoA)  (cytosol)
   Genes: WM3_RS06315

68. C160 Fatty Acid Activation, EC 6.2.1.3
   ATP + CoA + Hexadecanoate (n-C16:0) => AMP + Palmitoyl-CoA (n-C16:0CoA) + Diphosphate  (cytosol)
   Genes: WM3_RS06315

69. Fatty-Acid- Coenzyme A Ligase (Hexadecenoate)
   ATP + CoA + Hexadecenoate (n-C16:1) <=> AMP + Hexadecenoyl-CoA (n-C16:1CoA) + Diphosphate  (cytosol)
   Genes: WM3_RS06315

70. C180 Fatty Acid Activation, EC 6.2.1.3
   ATP + CoA + octadecanoate (n-C18:0) => AMP + Diphosphate + Stearoyl-CoA (n-C18:0CoA)  (cytosol)
   Genes: WM3_RS06315

71. C181 Fatty Acid Activation, EC 6.2.1.3
   ATP + CoA + octadecenoate (n-C18:1) => AMP + Octadecenoyl-CoA (n-C18:1CoA) + Diphosphate  (cytosol)
   Genes: WM3_RS06315

72. fatty-acid--CoA ligase (ANTEISO15), EC 6.2.1.3
   ATP + CoA + Fatty acid (Anteiso-C15:0) <=> fa4coa,Anteiso-C15:0 CoA Anteisopentadecanoyl-CoA + AMP + Diphosphate  (cytosol)
   Genes: WM3_RS06315

73. fatty-acid--CoA ligase (ANTEISO17), EC 6.2.1.3
   ATP + CoA + Fatty acid (Anteiso-C17:0) <=> fa12coa,Anteiso-C17:0 CoA Anteisoheptadecanoyl-CoA + AMP + Diphosphate  (cytosol)
   Genes: WM3_RS06315

74. fatty-acid--CoA ligase (ISO14), EC 6.2.1.3
   ATP + CoA + Fatty acid (Iso-C14:0) <=> AMP + fa1coa,Iso-C14:0 CoA Isotetradecanoyl-CoA + Diphosphate  (cytosol)
   Genes: WM3_RS06315

75. fatty-acid--CoA ligase (ISO15), EC 6.2.1.3
   ATP + CoA + Fatty acid (Iso-C15:0) <=> AMP + fa3coa,Iso-C15:0 CoA Isopentadecanoyl-CoA + Diphosphate  (cytosol)
   Genes: WM3_RS06315

76. fatty-acid--CoA ligase (ISO16), EC 6.2.1.3
   ATP + CoA + Fatty acid (iso-C16:0) <=> AMP + fa6coa,Iso-C16:0 CoA Isohexadecanoyl-CoA + Diphosphate  (cytosol)
   Genes: WM3_RS06315

77. fatty-acid--CoA ligase (ISO17), EC 6.2.1.3
   ATP + CoA + Fatty acid (Iso-C17:0) <=> AMP + fa11coa, Iso-C17:0 CoA Isoheptadecanoyl-CoA + Diphosphate  (cytosol)
   Genes: WM3_RS06315

78. beta-ketoacyl-ACP synthase, EC 2.3.1.41
   Acetyl-ACP + H+ + Malonyl-[acyl-carrier protein] => acyl carrier protein + Acetoacetyl-ACP + CO2  (cytosol)
   Genes: (WM3_RS20145 or WM3_RS05785) and WM3_RS20170

79. 3-oxoacyl-[acyl-carrier-protein] reductase (n-C4:0), EC 1.1.1.100
   Acetoacetyl-ACP + H+ + NADPH <=> (3R)-3-Hydroxyacyl-[acyl-carrier protein] + NADP+  (cytosol)
   Genes: WM3_RS18565 or WM3_RS20150

80. 3-hydroxyacyl-[acyl-carrier-protein] dehydratase (n-C4:0), EC 4.2.1.59
   (3R)-3-Hydroxyacyl-[acyl-carrier protein] => But-2-enoyl-[acyl-carrier protein] + H2O  (cytosol)

81. enoyl-[acyl-carrier-protein] reductase (NADH) (n-C4:0), EC 1.3.1.9
   But-2-enoyl-[acyl-carrier protein] + H+ + NADH => Butyryl-ACP (n-C4:0ACP) + NAD+  (cytosol)
   Genes: WM3_RS05780

82. 3-oxoacyl-[acyl-carrier-protein] synthase (n-C6:0), EC 2.3.1.41
   Butyryl-ACP (n-C4:0ACP) + H+ + Malonyl-[acyl-carrier protein] => 3-Oxohexanoyl-[acyl-carrier protein] + acyl carrier protein + CO2  (cytosol)
   Genes: WM3_RS20170 and (WM3_RS20145 or WM3_RS05785)

83. 3-oxoacyl-[acyl-carrier-protein] reductase (n-C6:0), EC 1.1.1.100
   3-Oxohexanoyl-[acyl-carrier protein] + H+ + NADPH <=> (R)-3-Hydroxyhexanoyl-[acyl-carrier protein] + NADP+  (cytosol)
   Genes: WM3_RS20150 or WM3_RS18565

84. 3-hydroxyacyl-[acyl-carrier-protein] dehydratase (n-C6:0), EC 4.2.1.59
   (R)-3-Hydroxyhexanoyl-[acyl-carrier protein] => H2O + trans-Hex-2-enoyl-[acyl-carrier protein]  (cytosol)

85. enoyl-[acyl-carrier-protein] reductase (NADH) (n-C6:0), EC 1.3.1.9
   H+ + NADH + trans-Hex-2-enoyl-[acyl-carrier protein] => Hexanoyl-ACP (n-C6:0ACP) + NAD+  (cytosol)
   Genes: WM3_RS05780

86. 3-oxoacyl-[acyl-carrier-protein] synthase (n-C8:0), EC 2.3.1.41
   H+ + Hexanoyl-ACP (n-C6:0ACP) + Malonyl-[acyl-carrier protein] => 3-Oxooctanoyl-[acyl-carrier protein] + acyl carrier protein + CO2  (cytosol)
   Genes: (WM3_RS05785 or WM3_RS20145) and WM3_RS20170

87. 3-oxoacyl-[acyl-carrier-protein] reductase (n-C8:0), EC 1.1.1.100
   3-Oxooctanoyl-[acyl-carrier protein] + H+ + NADPH <=> (R)-3-Hydroxyoctanoyl-[acyl-carrier protein] + NADP+  (cytosol)
   Genes: WM3_RS18565 or WM3_RS20150

88. 3-hydroxyacyl-[acyl-carrier-protein] dehydratase (n-C8:0), EC 4.2.1.59
   (R)-3-Hydroxyoctanoyl-[acyl-carrier protein] => H2O + trans-Oct-2-enoyl-[acyl-carrier protein]  (cytosol)

89. enoyl-[acyl-carrier-protein] reductase (NADH) (n-C8:0), EC 1.3.1.9
   H+ + NADH + trans-Oct-2-enoyl-[acyl-carrier protein] => NAD+ + Octanoyl-ACP (n-C8:0ACP)  (cytosol)
   Genes: WM3_RS05780

90. 3-oxoacyl-[acyl-carrier-protein] synthase (n-C10:0), EC 2.3.1.41
   H+ + Malonyl-[acyl-carrier protein] + Octanoyl-ACP (n-C8:0ACP) => 3-Oxodecanoyl-[acyl-carrier protein] + acyl carrier protein + CO2  (cytosol)
   Genes: (WM3_RS20145 or WM3_RS05785) and WM3_RS20170

91. 3-oxoacyl-[acyl-carrier-protein] reductase (n-C10:0), EC 1.1.1.100
   3-Oxodecanoyl-[acyl-carrier protein] + H+ + NADPH <=> (R)-3-Hydroxydecanoyl-[acyl-carrier protein] + NADP+  (cytosol)
   Genes: WM3_RS18565 or WM3_RS20150

92. 3-hydroxyacyl-[acyl-carrier-protein] dehydratase (n-C10:0), EC 4.2.1.59
   (R)-3-Hydroxydecanoyl-[acyl-carrier protein] => H2O + trans-Dec-2-enoyl-[acyl-carrier protein]  (cytosol)

93. enoyl-[acyl-carrier-protein] reductase (NADH) (n-C10:0), EC 1.3.1.9
   H+ + NADH + trans-Dec-2-enoyl-[acyl-carrier protein] => Decanoyl-ACP (n-C10:0ACP) + NAD+  (cytosol)
   Genes: WM3_RS05780

94. 3-oxoacyl-[acyl-carrier-protein] synthase (n-C12:0), EC 2.3.1.41
   Decanoyl-ACP (n-C10:0ACP) + H+ + Malonyl-[acyl-carrier protein] => 3-Oxododecanoyl-[acyl-carrier protein] + acyl carrier protein + CO2  (cytosol)
   Genes: WM3_RS20170 and (WM3_RS20145 or WM3_RS05785)

95. 3-oxoacyl-[acyl-carrier-protein] reductase (n-C12:0), EC 1.1.1.100
   3-Oxododecanoyl-[acyl-carrier protein] + H+ + NADPH <=> (R)-3-Hydroxydodecanoyl-[acyl-carrier protein] + NADP+  (cytosol)
   Genes: WM3_RS20150 or WM3_RS18565

96. 3-hydroxyacyl-[acyl-carrier-protein] dehydratase (n-C12:0), EC 4.2.1.59
   (R)-3-Hydroxydodecanoyl-[acyl-carrier protein] => H2O + trans-Dodec-2-enoyl-[acyl-carrier protein]  (cytosol)

97. enoyl-[acyl-carrier-protein] reductase (NADH) (n-C12:0), EC 1.3.1.9
   H+ + NADH + trans-Dodec-2-enoyl-[acyl-carrier protein] => Dodecanoyl-ACP (n-C12:0ACP) + NAD+  (cytosol)
   Genes: WM3_RS05780

98. 3-oxoacyl-[acyl-carrier-protein] synthase (n-C14:0), EC 2.3.1.41
   Dodecanoyl-ACP (n-C12:0ACP) + H+ + Malonyl-[acyl-carrier protein] => 3-Oxotetradecanoyl-[acyl-carrier protein] + acyl carrier protein + CO2  (cytosol)
   Genes: (WM3_RS20145 or WM3_RS05785) and WM3_RS20170

99. 3-oxoacyl-[acyl-carrier-protein] reductase (n-C14:0), EC 1.1.1.100
   3-Oxotetradecanoyl-[acyl-carrier protein] + H+ + NADPH <=> (R)-3-Hydroxytetradecanoyl-[acyl-carrier protein] + NADP+  (cytosol)
   Genes: WM3_RS20150 or WM3_RS18565

100. 3-hydroxyacyl-[acyl-carrier-protein] dehydratase (n-C14:0), EC 4.2.1.59
   (R)-3-Hydroxytetradecanoyl-[acyl-carrier protein] => H2O + trans-Tetradec-2-enoyl-[acyl-carrier protein]  (cytosol)

101. enoyl-[acyl-carrier-protein] reductase (NADH) (n-C14:0), EC 1.3.1.9
   H+ + NADH + trans-Tetradec-2-enoyl-[acyl-carrier protein] => Myristoyl-ACP (n-C14:0ACP) + NAD+  (cytosol)
   Genes: WM3_RS05780

102. 3-oxoacyl-[acyl-carrier-protein] synthase (n-C16:0), EC 2.3.1.41
   H+ + Malonyl-[acyl-carrier protein] + Myristoyl-ACP (n-C14:0ACP) => 3-Oxohexadecanoyl-[acyl-carrier protein] + acyl carrier protein + CO2  (cytosol)
   Genes: WM3_RS20170 and (WM3_RS20145 or WM3_RS05785)

103. 3-oxoacyl-[acyl-carrier-protein] reductase (n-C16:0), EC 1.1.1.100
   3-Oxohexadecanoyl-[acyl-carrier protein] + H+ + NADPH <=> R-3-hydroxypalmitoyl-[acyl-carrier protein] + NADP+  (cytosol)
   Genes: WM3_RS18565 or WM3_RS20150

104. 3-hydroxyacyl-[acyl-carrier-protein] dehydratase (n-C16:0), EC 4.2.1.59
   R-3-hydroxypalmitoyl-[acyl-carrier protein] => H2O + trans-Hexadec-2-enoyl-[acyl-carrier protein]  (cytosol)

105. enoyl-[acyl-carrier-protein] reductase (NADH) (n-C16:0), EC 1.3.1.9
   H+ + NADH + trans-Hexadec-2-enoyl-[acyl-carrier protein] => NAD+ + Palmitoyl-ACP (n-C16:0ACP)  (cytosol)
   Genes: WM3_RS05780

106. 3-oxoacyl-[acyl-carrier-protein] synthase (n-C18:0), EC 2.3.1.41
   H+ + Malonyl-[acyl-carrier protein] + Palmitoyl-ACP (n-C16:0ACP) => 3-Oxooctadecanoyl-[acyl-carrier protein] + acyl carrier protein + CO2  (cytosol)
   Genes: (WM3_RS20145 or WM3_RS05785) and WM3_RS20170

107. 3-oxoacyl-[acyl-carrier-protein] reductase (n-C18:0), EC 1.1.1.100
   3-Oxooctadecanoyl-[acyl-carrier protein] + H+ + NADPH <=> (R)-3-Hydroxyoctadecanoyl-[acyl-carrier protein] + NADP+  (cytosol)
   Genes: WM3_RS20150 or WM3_RS18565

108. 3-hydroxyacyl-[acyl-carrier-protein] dehydratase (n-C18:0), EC 4.2.1.59
   (R)-3-Hydroxyoctadecanoyl-[acyl-carrier protein] => H2O + trans-octadec-2-enoyl-[acyl-carrier protein]  (cytosol)

109. enoyl-[acyl-carrier-protein] reductase (NADH) (n-C18:0), EC 1.3.1.9
   H+ + NADH + trans-octadec-2-enoyl-[acyl-carrier protein] => NAD+ + Octadecanoyl-ACP (n-C18:0ACP)  (cytosol)
   Genes: WM3_RS05780

Subsystem: Fatty acid synthesis